Cardiolipin Biosynthesis CL(15:0/a-15:0/22:0/24:0) (SMP0300453)

Organism: Mus musculus
Category: Metabolite Pathway / Metabolic

Description:
Cardiolipin (CL) is an important component of the inner mitochondrial membrane where it constitutes about 20% of the total lipid composition. It is essential for the optimal function of numerous enzymes that are involved in mitochondrial energy metabolism (Wikipedia). Cardiolipin biosynthesis occurs mainly in the mitochondria, but there also exists an alternative synthesis route for CDP-diacylglycerol that takes place in the endoplasmic reticulum. This second route may supplement this pathway. All membrane-localized enzymes are coloured dark green in the image. First, dihydroxyacetone phosphate (or glycerone phosphate) from glycolysis is used by the cytosolic enzyme glycerol-3-phosphate dehydrogenase [NAD(+)] to synthesize sn-glycerol 3-phosphate. Second, the mitochondrial outer membrane enzyme glycerol-3-phosphate acyltransferase esterifies an acyl-group to the sn-1 position of sn-glycerol 3-phosphate to form 1-acyl-sn-glycerol 3-phosphate (lysophosphatidic acid or LPA). Third, the enzyme 1-acyl-sn-glycerol-3-phosphate acyltransferase converts LPA into phosphatidic acid (PA or 1,2-diacyl-sn-glycerol 3-phosphate) by esterifying an acyl-group to the sn-2 position of the glycerol backbone. PA is then transferred to the inner mitochondrial membrane to continue cardiolipin synthesis. Fourth, magnesium-dependent phosphatidate cytidylyltransferase catalyzes the conversion of PA into CDP-diacylglycerol. Fifth, CDP-diacylglycerol--glycerol-3-phosphate 3-phosphatidyltransferase synthesizes phosphatidylglycerophosphate (PGP). Sixth, phosphatidylglycerophosphatase and protein-tyrosine phosphatase dephosphorylates PGP to form phosphatidylglycerol (PG). Last, cardiolipin synthase catalyzes the synthesis of cardiolipin by transferring a phosphatidyl group from a second CDP-diacylglycerol to PG. It requires a divalent metal cation cofactor.

Reactions among these elements:
1. Dihydroxyacetone phosphate + NADH => Glycerol 3-phosphate + NAD; enzyme: Glycerol-3-phosphate dehydrogenase [NAD(+)], cytoplasmic (Gpd1)
2. CDP-DG(15:0/15:0) + Glycerol 3-phosphate => PGP(15:0/15:0) + Cytidine monophosphate; enzyme: CDP-diacylglycerol--glycerol-3-phosphate 3-phosphatidyltransferase, mitochondrial

Proteins:
Glycerol-3-phosphate dehydrogenase [NAD(+)], cytoplasmic (Gpd1, P13707); Glycerol-3-phosphate dehydrogenase [NAD(+)], cytoplasmic (Gpd1, Q5DTS5); 1-Acyl-sn-glycerol-3-phosphate acyltransferase epsilon (Agpat5, Q9D1E8); 1-acyl-sn-glycerol-3-phosphate acyltransferase epsilon (Agpat5, Q8CGN6); Phosphatidate cytidylyltransferase 2 (Cds2, Q99L43); Phosphatidate cytidylyltransferase 2 (Cds2, Q6NSU1); CDP-diacylglycerol--glycerol-3-phosphate 3-phosphatidyltransferase, mitochondrial (Pgs1, Q8BHF7); CDP-diacylglycerol--glycerol-3-phosphate 3-phosphatidyltransferase, mitochondrial (Pgs1, Q8R4R7); Phosphatidylglycerophosphatase and protein-tyrosine phosphatase 1 (Ptpmt1, Q66GT5); Phosphatidylglycerophosphatase and protein-tyrosine phosphatase 1 (Ptpmt1, Q9D622); Glycerol-3-phosphate acyltransferase; Cardiolipin synthase

Genes in the diagram:
Gpam, Crls1

Metabolites:
CDP-DG(15:0/15:0); Coenzyme A; Cytidine monophosphate; Cytidine triphosphate; Dihydroxyacetone phosphate; Glycerol 3-phosphate; Hydrogen Ion; LysoPA(15:0/0:0); NAD; NADH; Oleoyl-CoA; PA(15:0/15:0); PG(16:0/16:0); PGP(15:0/15:0); Phosphate; Pyrophosphate; Tetradecanoyl-CoA ; Water

References:
PMID 3027100, PMID 3755721, PMID 3015943, PMID 1721057, PMID 16682971, PMID 16141072